Pathway: Nitrogen metabolism - Alteromonas mediterranea DE
KEGG pathway amc00910
Organism: Alteromonas mediterranea DE (Prokaryotes > Bacteria > other Gammaproteobacteria > Alteromonas)
Projected from a reference pathway through KEGG orthologs, so not all of it need apply to this organism.
Only part of this genome's gene assignments is listed here.
Class: Metabolism > Energy metabolism

## Dissimilatory nitrate reduction, nitrate => ammonia (module M00530, partly present)
1. Nitrate => Nitrite. Nitrite + Acceptor + H2O <=> Nitrate + Reduced acceptor (R00798, EC 1.7.99.-). Catalysed by nitrate reductase / nitrite oxidoreductase, alpha subunit: narZ (MADE_1019275); nitrate reductase gamma subunit: narI (MADE_1019260). Alternatively: Nitrate + Hydroquinone <=> Nitrite + Quinone + H2O (R09497, EC 1.7.5.1). Catalysed by nitrate reductase / nitrite oxidoreductase, alpha subunit: narZ; nitrate reductase gamma subunit: narI.
2. Nitrite => Ammonia. Ammonia + 3 NAD+ + 2 H2O <=> Nitrite + 3 NADH + 3 H+ (R00787, EC 1.7.1.15). Catalysed by nitrite reductase (NADH) large subunit: MADE_1003695; nitrite reductase (NADH) small subunit: MADE_1003700.

## Further reactions
* Ammonia => L-Glutamine. ATP + L-Glutamate + Ammonia <=> ADP + Orthophosphate + L-Glutamine (R00253, EC 6.3.1.2). Catalysed by glutamine synthetase: glnA (MADE_1015985).
* L-Glutamate <=> Ammonia. L-Glutamate + NAD+ + H2O <=> 2-Oxoglutarate + Ammonia + NADH + H+ (R00243, EC 1.4.1.2). Catalysed by glutamate dehydrogenase: MADE_1010165.
* L-Glutamate <=> Ammonia. L-Glutamate + NADP+ + H2O <=> 2-Oxoglutarate + Ammonia + NADPH + H+ (R00248, EC 1.4.1.13, 1.4.1.4). Catalysed by glutamate dehydrogenase (NADP+): MADE_000001021930, MADE_1005625; glutamate synthase (NADPH) large chain: gltB (MADE_000001022640); glutamate synthase (NADPH) small chain: MADE_1015790.
* L-Glutamine => L-Glutamate. 2 L-Glutamate + NADP+ <=> L-Glutamine + 2-Oxoglutarate + NADPH + H+ (R00114, EC 1.4.1.13). Catalysed by glutamate synthase (NADPH) large chain: gltB; glutamate synthase (NADPH) small chain: MADE_1015790.
